One subsystem of iCN718 strain model 470.2671, a genome-scale metabolic model of Acinetobacter baumannii strain 470.2671: 7 reactions and 30 genes.

- H+ + Nicotinamide adenine dinucleotide - reduced + Ubiquinone-8 → Nicotinamide adenine dinucleotide + Ubiquinol-8 in the cytosol. NADH dehydrogenase (ubiquinone-8 ), encoded by (ABAYE3048 and ABAYE3049 and ABAYE3050 and ABAYE3051 and ABAYE3052 and ABAYE3053 and ABAYE3054 and ABAYE3055 and ABAYE3056 and ABAYE3057 and ABAYE3058 and ABAYE3059 and ABAYE3060) and (ABAYE0977 or ABAYE1736).
- H+ + Menaquinone 8 + Nicotinamide adenine dinucleotide - reduced → Menaquinol 8 + Nicotinamide adenine dinucleotide in the cytosol. NADH dehydrogenase (menaquinone-8 & 0 protons), encoded by (ABAYE3048 and ABAYE3049 and ABAYE3050 and ABAYE3051 and ABAYE3052 and ABAYE3053 and ABAYE3054 and ABAYE3055 and ABAYE3056 and ABAYE3057 and ABAYE3058 and ABAYE3059 and ABAYE3060) and (ABAYE0977 or ABAYE1736).
- 2-Demethylmenaquinone 8 + H+ + Nicotinamide adenine dinucleotide - reduced → 2-Demethylmenaquinol 8 + Nicotinamide adenine dinucleotide in the cytosol. NADH dehydrogenase (demethylmenaquinone-8 & 0 protons), encoded by (ABAYE3048 and ABAYE3049 and ABAYE3050 and ABAYE3051 and ABAYE3052 and ABAYE3053 and ABAYE3054 and ABAYE3055 and ABAYE3056 and ABAYE3057 and ABAYE3058 and ABAYE3059 and ABAYE3060) and (ABAYE0977 or ABAYE1736).
- Flavin adenine dinucleotide reduced + Ubiquinone-8 → Flavin adenine dinucleotide oxidized + Ubiquinol-8 in the cytosol. Succinate dehyrdogenase, encoded by ABAYE0774 and ABAYE0775 and ABAYE0776 and sdhB.
- 2 H+ [cytosol] + 0.5 O2 [cytosol] + Ubiquinol-8 [cytosol] → H2O [cytosol] + 2 H+ [extracellular space] + Ubiquinone-8 [cytosol]. Cytochrome oxidase bd (ubiquinol-8: 2 protons), encoded by ABAYE1385 and ABAYE1386 and ABAYE1387 and ABAYE1388 and ABAYE1389 and ((ABAYE1636 and ABAYE1637) or (ABAYE2219 and ABAYE2220)).
- H2O + Diphosphate → H+ + 2 Phosphate in the cytosol. Inorganic diphosphatase (EC 3.6.1.1), encoded by ABAYE3675.
- ATP C10H12N5O13P3 + Phosphate ⇌ ADP C10H12N5O10P2 + Diphosphate in the cytosol. Polyphosphate kinase, encoded by ABAYE2803.

Subsystem: Oxidative phosphorylation